Ubiquinone and other terpenoid-quinone biosynthesis - Pseudomonas putida HB3267
KEGG pathway ppuh00130
Organism: Pseudomonas putida HB3267 (Prokaryotes > Bacteria > other Gammaproteobacteria > Pseudomonas)
Projected from a reference pathway through KEGG orthologs, so not all of it need apply to this organism.
Class: Metabolism > Metabolism of cofactors and vitamins

Ubiquinone biosynthesis, prokaryotes, chorismate (+ polyprenyl-PP) => ubiquinol (module M00117, complete in this genome):
1. Chorismate <=> 4-Hydroxybenzoate. 4-Hydroxybenzoate + Pyruvate <=> Chorismate (R01302, EC 4.1.3.40). Catalysed by chorismate lyase: B479_26315.
2. 4-Hydroxybenzoate + all-trans-Polyprenyl diphosphate => 4-Hydroxy-3-polyprenylbenzoate. all-trans-Polyprenyl diphosphate + 4-Hydroxybenzoate <=> 4-Hydroxy-3-polyprenylbenzoate + Diphosphate (R05000, EC 2.5.1.39). Catalysed by 4-hydroxybenzoate polyprenyltransferase: ubiA (B479_26320).
3. 4-Hydroxy-3-polyprenylbenzoate => 2-Polyprenylphenol. 2-Polyprenylphenol + CO2 <=> 4-Hydroxy-3-polyprenylbenzoate (R04985, EC 4.1.1.98). Catalysed by 4-hydroxy-3-polyprenylbenzoate decarboxylase: B479_25610; flavin prenyltransferase: B479_03245.
4. 2-Polyprenylphenol => 2-Polyprenyl-6-hydroxyphenol. 2-Polyprenylphenol + NADPH + H+ + Oxygen <=> 2-Polyprenyl-6-hydroxyphenol + NADP+ + H2O (R08768, EC 1.14.13.240). Catalysed by 2-polyprenylphenol 6-hydroxylase: B479_25520.
5. 2-Polyprenyl-6-hydroxyphenol => 2-Polyprenyl-6-methoxyphenol. 2-Polyprenyl-6-hydroxyphenol + S-Adenosyl-L-methionine <=> 2-Polyprenyl-6-methoxyphenol + S-Adenosyl-L-homocysteine (R08769, EC 2.1.1.222). Catalysed by 2-polyprenyl-6-hydroxyphenyl methylase / 3-demethylubiquinone-9 3-methyltransferase: B479_06820.
6. 2-Polyprenyl-6-methoxyphenol => 2-Methoxy-6-all-trans-polyprenyl-1,4-benzoquinol. 2-Polyprenyl-6-methoxyphenol + Oxygen <=> 2-Methoxy-6-all-trans-polyprenyl-1,4-benzoquinol + H2O (R12658, EC 1.14.13.-). Catalysed by 2-octaprenyl-6-methoxyphenol hydroxylase: B479_25530.
7. 2-Methoxy-6-all-trans-polyprenyl-1,4-benzoquinol => 5-Methoxy-2-methyl-3-(all-trans-polyprenyl)benzene-1,4-diol. S-Adenosyl-L-methionine + 2-Methoxy-6-all-trans-polyprenyl-1,4-benzoquinol <=> S-Adenosyl-L-homocysteine + 5-Methoxy-2-methyl-3-(all-trans-polyprenyl)benzene-1,4-diol (R09737, EC 2.1.1.201). Catalysed by demethylmenaquinone methyltransferase / 2-methoxy-6-polyprenyl-1,4-benzoquinol methylase: ubiE (B479_24515).
8. 5-Methoxy-2-methyl-3-(all-trans-polyprenyl)benzene-1,4-diol => 3-Demethylubiquinol. 5-Methoxy-2-methyl-3-(all-trans-polyprenyl)benzene-1,4-diol + Reduced acceptor + Oxygen <=> 3-Demethylubiquinol + Acceptor + H2O (R12067, EC 1.14.99.60). Catalysed by 3-demethoxyubiquinol 3-hydroxylase: B479_02615.
9. 3-Demethylubiquinol => Ubiquinol. S-Adenosyl-L-methionine + 3-Demethylubiquinol <=> S-Adenosyl-L-homocysteine + Ubiquinol (R12657, EC 2.1.1.64). Catalysed by 2-polyprenyl-6-hydroxyphenyl methylase / 3-demethylubiquinone-9 3-methyltransferase: B479_06820.

Further reactions:
  Demethylmenaquinol => Menaquinol. Demethylmenaquinol + S-Adenosyl-L-methionine <=> Menaquinol + S-Adenosyl-L-homocysteine (R09736, EC 2.1.1.163). Catalysed by demethylmenaquinone methyltransferase / 2-methoxy-6-polyprenyl-1,4-benzoquinol methylase: ubiE.
  Phylloquinone => Phylloquinol. Phylloquinone + NADH + H+ <=> Phylloquinol + NAD+ (R03816, EC 1.6.5.2). Catalysed by NAD(P)H dehydrogenase (quinone): B479_15815, B479_16385, B479_12095; NAD(P)H dehydrogenase (quinone): B479_06265.
  Links 2-Polyprenyl-3-methyl-6-methoxy-1,4-benzoquinone and 2-Polyprenyl-3-methyl-5-hydroxy-6-methoxy-1,4-benzoquinone. 2-Polyprenyl-3-methyl-6-methoxy-1,4-benzoquinone + Reduced acceptor + Oxygen <=> 2-Polyprenyl-3-methyl-5-hydroxy-6-methoxy-1,4-benzoquinone + Acceptor + H2O (R08775, EC 1.14.13.-). Catalysed by 3-demethoxyubiquinol 3-hydroxylase: B479_02615.
  Menaquinone => Menaquinol. Menaquinone + H+ + NADH <=> Menaquinol + NAD+ (R02964, EC 1.6.5.2). Catalysed by NAD(P)H dehydrogenase (quinone): B479_15815, B479_16385, B479_12095; NAD(P)H dehydrogenase (quinone): B479_06265.
  3-(4-Hydroxyphenyl)pyruvate => Homogentisate. 3-(4-Hydroxyphenyl)pyruvate + Oxygen <=> Homogentisate + CO2 (R02521, EC 1.13.11.27). Catalysed by 4-hydroxyphenylpyruvate dioxygenase: B479_14425.
  4-Hydroxybenzoyl-CoA => 4-Hydroxybenzoate. 4-Hydroxybenzoyl-CoA + H2O <=> 4-Hydroxybenzoate + CoA (R01301, EC 3.1.2.23). Catalysed by 4-hydroxybenzoyl-CoA thioesterase: B479_20300.
  2-Polyprenyl-6-methoxyphenol + Oxygen <=> 2-Polyprenyl-6-methoxy-1,4-benzoquinone + H2O (R08773, EC 1.14.13.-). Catalysed by 2-octaprenyl-6-methoxyphenol hydroxylase: B479_25530.
  2-Polyprenyl-6-methoxy-1,4-benzoquinone + S-Adenosyl-L-methionine <=> 2-Polyprenyl-3-methyl-6-methoxy-1,4-benzoquinone + S-Adenosyl-L-homocysteine (R08774). Catalysed by demethylmenaquinone methyltransferase / 2-methoxy-6-polyprenyl-1,4-benzoquinol methylase: ubiE.

Modules complete in this genome:
  Ubiquinone biosynthesis, prokaryotes, chorismate (+ polyprenyl-PP) => ubiquinol (M00117)
